One subsystem of Pichia pastoris genome-scale metabolic model (pkocabas80/iPichia2), a genome-scale metabolic model of Komagataella pastoris: 49 reactions and 13 genes.

1. isoleucine transaminase, mitochondrial, EC 2.6.1.42
   2-oxoglutarate + l-isoleucine <-> l-glutamate + (s)-3-methyl-2-oxopentanoate  (mitochondria)
   Genes: COBRAProtein878

2. 3-methyl-2-oxobutanoate dehydrogenase, EC 1.2.4.4
   3 h+ + thiamine diphosphate + (s)-3-methyl-2-oxopentanoate -> co2 + 2-methyl-1-hydroxybutyl-thpp  (mitochondria)

3. 3-methyl-2-oxobutanoate dehydrogenase (2-methylpropanoyl-transferring), EC 1.2.4.4
   lipoamide + 2-methyl-1-hydroxybutyl-thpp -> 2 h+ + thiamine diphosphate + [dihydrolipoyllysine-residue (2-methylpropanoyl)transferase] s-(2-methylbutanoyl)dihydrolipoyllysine  (mitochondria)

4. (S)-2-methylbutanoyl-CoA:enzyme N6-(dihydrolipoyl)lysine S-(2-methylbutanoyl)transferase, EC 2.3.1.168
   coa + [dihydrolipoyllysine-residue (2-methylpropanoyl)transferase] s-(2-methylbutanoyl)dihydrolipoyllysine -> dihydrolipoamide + (s)-2-methylbutanoyl-coa  (mitochondria)

5. (S)-2-methylbutanoyl-CoA:acceptor 2,3-oxidoreductase, EC 1.3.99.2
   nad+ + (s)-2-methylbutanoyl-coa -> h+ + nadh + 2-methylbut-2-enoyl-coa  (mitochondria)

6. 2-Methylprop-2-enoyl-CoA (2-Methylbut-2-enoyl-CoA), EC 4.2.1.17
   h2o + 2-methylbut-2-enoyl-coa -> (2s,3s)-3-hydroxy-2-methylbutanoyl-coa  (mitochondria)

7. 3-hydroxyacyl-CoA dehydrogenase (2-Methylacetoacetyl-CoA), mitochondrial, EC 1.1.1.35
   nad+ + (2s,3s)-3-hydroxy-2-methylbutanoyl-coa <-> h+ + nadh + 2-methylacetoacetyl-coa  (mitochondria)

8. acetyl-CoA C-acetyltransferase, mitochondrial, EC 2.3.1.16
   coa + 2-methylacetoacetyl-coa -> acetyl-coa + propanoyl-coa  (mitochondria)
   Genes: COBRAProtein219

9. 2-isopropylmalate synthase, mitochondrial, EC 4.1.3.12
   h2o + acetyl-coa + 3-methyl-2-oxobutanoate -> h+ + coa + 3-carboxy-3-hydroxy-4-methylpentanoate  (mitochondria)
   Genes: COBRAProtein372

10. 3-Methyl-2-oxobutanoate:lipoamide oxidoreductase(decarboxylating and acceptor-2-methylpropanoylating), EC 1.2.4.4
   2 h+ + thiamine diphosphate + 3-methyl-2-oxobutanoate -> co2 + 2-methyl-1-hydroxypropyl-thpp  (mitochondria)

11. 3-Methyl-2-oxobutanoate:lipoamide oxidoreductase(decarboxylating and acceptor-2-methylpropanoylating), EC 1.2.4.4
   lipoamide + 2-methyl-1-hydroxypropyl-thpp -> h+ + thiamine diphosphate + [dihydrolipoyllysine-residue (2-methylpropanoyl)transferase] s-(2-methylpropanoyl)dihydrolipoyllysine  (mitochondria)

12. 3-Methyl-2-oxobutanoate:lipoamide oxidoreductase(decarboxylating and acceptor-2-methylpropanoylating), EC 2.3.1.168
   coa + [dihydrolipoyllysine-residue (2-methylpropanoyl)transferase] s-(2-methylpropanoyl)dihydrolipoyllysine -> dihydrolipoamide + 2-methylpropanoyl-coa  (mitochondria)

13. acyl-CoA dehydrogenase (isobutyryl-CoA), mitochondrial, EC 1.3.99.2
   nad+ + 2-methylpropanoyl-coa -> h+ + nadh + 2-methylprop-2-enoyl-coa  (mitochondria)

14. 3-hydroxyacyl-CoA dehydratase (3-hydroxyisobutyryl-CoA) (mitochondria), EC 4.2.1.17
   h2o + 2-methylprop-2-enoyl-coa -> (s)-3-hydroxyisobutyryl-coa  (mitochondria)

15. 3-hydroxyisobutyryl-CoA hydrolase, mitochondrial, EC 3.1.2.4
   h2o + (s)-3-hydroxyisobutyryl-coa -> h+ + coa + (s)-3-hydroxyisobutyrate  (mitochondria)
   Genes: COBRAProtein780

16. 3-hydroxyisobutyrate dehydrogenase, mitochondrial, EC 1.1.1.31
   nad+ + (s)-3-hydroxyisobutyrate <-> h+ + nadh + (s)-methylmalonate semialdehyde  (mitochondria)

17. (S)-Methylmalonate semialdehyde:NAD+ oxidoreductase (CoA-propanoylating), EC 1.2.1.27
   nad+ + coa + (s)-methylmalonate semialdehyde -> co2 + nadh + propanoyl-coa  (mitochondria)
   Genes: COBRAProtein932

18. 3-methyl-2-oxobutanoate dehydrogenase, EC 1.2.4.4
   3 h+ + thiamine diphosphate + 4-methyl-2-oxopentanoate -> co2 + 3-methyl-1-hydroxybutyl-thpp  (mitochondria)

19. 3-methyl-2-oxobutanoate dehydrogenase, EC 1.2.4.4
   lipoamide + 3-methyl-1-hydroxybutyl-thpp -> 2 h+ + thiamine diphosphate + [dihydrolipoyllysine-residue (2-methylpropanoyl)transferase] s-(3-methylbutanoyl)dihydrolipoyllysine  (mitochondria)

20. 3-methylbutanoyl-CoA:enzyme N6-(dihydrolipoyl)lysine S-(3-methylbutanoyl)transferase, EC 2.3.1.168
   coa + [dihydrolipoyllysine-residue (2-methylpropanoyl)transferase] s-(3-methylbutanoyl)dihydrolipoyllysine -> dihydrolipoamide + 3-methylbutanoyl-coa  (mitochondria)

21. acyl-CoA dehydrogenase (isovaleryl-CoA), mitochondrial, EC 1.3.99.3
   nad+ + 3-methylbutanoyl-coa -> h+ + nadh + 3-methylcrotonyl-coa  (mitochondria)

22. methylcrotonoyl-CoA carboxylase, mitochondrial, EC 6.4.1.4
   atp + bicarbonate + 3-methylcrotonyl-coa -> h+ + phosphate + adp + 3-methylglutaconyl-coa  (mitochondria)

23. methylglutaconyl-CoA hydratase (reversible), mitochondrial, EC 4.2.1.18
   h2o + 3-methylglutaconyl-coa <-> hydroxymethylglutaryl-coa  (mitochondria)

24. hydroxymethylglutaryl-CoA lyase, EC 4.1.3.4
   hydroxymethylglutaryl-coa -> acetyl-coa + acetoacetate  (mitochondria)

25. leucine transaminase, mitochondrial, EC 2.6.1.6
   2-oxoglutarate + l-leucine <-> l-glutamate + 4-methyl-2-oxopentanoate  (mitochondria)
   Genes: COBRAProtein878

26. 2-oxo-4-methyl-3-carboxypentanoate decarboxylation, EC 1.1.1.85
   h+ + 3-carboxy-4-methyl-2-oxopentanoate -> co2 + 4-methyl-2-oxopentanoate  (mitochondria)
   Genes: COBRAProtein878

27. valine transaminase, mitochondiral, EC 2.6.1.42, 2.6.1.6
   2-oxoglutarate + l-valine -> l-glutamate + 3-methyl-2-oxobutanoate  (mitochondria)
   Genes: COBRAProtein878

28. Dihydroxy-acid dehydratase (2,3-dihydroxy-3-methylpentanoate), EC 4.2.1.9
   (r)-2,3-dihydroxy-3-methylpentanoate -> h2o + (s)-3-methyl-2-oxopentanoate  (cytosol) Closed in the default model.

29. isoleucine transaminase, EC 2.6.1.42
   2-oxoglutarate + l-isoleucine <-> l-glutamate + (s)-3-methyl-2-oxopentanoate  (cytosol)
   Genes: COBRAProtein878

30. 3-Methyl-2-oxopentanoate decarboxylase, EC 4.1.1.72
   h+ + (s)-3-methyl-2-oxopentanoate -> co2 + 2-methylbutanal  (cytosol)
   Genes: COBRAProtein87

31. leucine transaminase, EC 2.6.1.42
   2-oxoglutarate + l-leucine <-> l-glutamate + 4-methyl-2-oxopentanoate  (cytosol)
   Genes: COBRAProtein878

32. valine transaminase, EC 2.6.1.42
   2-oxoglutarate + l-valine <-> l-glutamate + 3-methyl-2-oxobutanoate  (cytosol)
   Genes: COBRAProtein878

33. Valine-pyruvate aminotransferase, EC 2.6.1.6
   pyruvate + l-valine <-> l-alanine + 3-methyl-2-oxobutanoate  (cytosol)
   Genes: COBRAProtein270

34. 2-isopropylmalate synthase, EC 2.3.3.13
   h2o + acetyl-coa + 3-methyl-2-oxobutanoate -> h+ + coa + 3-carboxy-3-hydroxy-4-methylpentanoate  (cytosol)
   Genes: COBRAProtein372

35. 2-isopropylmalate hydratase, EC 4.2.1.33
   h2o + 2-isopropylmaleate <-> 3-carboxy-3-hydroxy-4-methylpentanoate  (cytosol)
   Genes: COBRAProtein364

36. 2-Acetolactate pyruvate-lyase (carboxylating), EC 2.2.1.6
   pyruvate + 2-(alpha-hydroxyethyl)thiamine diphosphate -> thiamine diphosphate + (s)-2-acetolactate  (mitochondria)
   Genes: COBRAProtein458 or COBRAProtein872

37. acetohydroxy acid isomeroreductase, mitochondrial, EC 1.1.1.86
   h+ + nadph + (s)-2-acetolactate -> nadp + 2,3-dihydroxy-3-methylbutanoate  (mitochondria)
   Genes: COBRAProtein106

38. (S)-2-Aceto-2-hydroxybutanoate pyruvate-lyase (carboxylating), EC 2.2.1.6
   2-(alpha-hydroxyethyl)thiamine diphosphate + 2-oxobutanoate -> thiamine diphosphate + (s)-2-aceto-2-hydroxybutanoate  (mitochondria)
   Genes: COBRAProtein458 or COBRAProtein872

39. (R)-2,3-Dihydroxy-3-methylpentanoate:NADP+ oxidoreductase, EC 1.1.1.86
   (s)-2-aceto-2-hydroxybutanoate -> (r)-3-hydroxy-3-methyl-2-oxopentanoate  (mitochondria)
   Genes: COBRAProtein106

40. (R)-2,3-Dihydroxy-3-methylpentanoate:NADP+ oxidoreductase, EC 1.1.1.86
   h+ + nadph + (r)-3-hydroxy-3-methyl-2-oxopentanoate -> nadp + (r)-2,3-dihydroxy-3-methylpentanoate  (mitochondria)
   Genes: COBRAProtein106

41. dihydroxy-acid dehydratase (2,3-dihydroxy-3-methylpentanoate), mitochondrial, EC 4.2.1.9
   (r)-2,3-dihydroxy-3-methylpentanoate -> h2o + (s)-3-methyl-2-oxopentanoate  (mitochondria)
   Genes: COBRAProtein247

42. D-citramalate synthase, EC 2.3.1.182
   h2o + pyruvate + acetyl-coa -> h+ + coa + (r)-2-methylmalate  (cytosol) Closed in the default model.

43. (R)-2-Methylmalate hydro-lyase, EC 4.2.1.35
   (r)-2-methylmalate -> h2o + citraconate  (cytosol)

44. 3-isopropylmalate/(R)-2-methylmalate dehydratase, EC 4.2.1.35
   h2o + citraconate -> d-erythro-3-methylmalate  (cytosol)

45. (2R,3S)-3-methylmalate:NAD+ oxidoreductase, EC 1.1.1.85
   nad+ + d-erythro-3-methylmalate -> co2 + nadh + 2-oxobutanoate  (cytosol)
   Genes: COBRAProtein579

46. acetolactate synthase, mitochondrial, EC 2.2.1.6
   h+ + 2 pyruvate -> co2 + (s)-2-acetolactate  (mitochondria)
   Genes: COBRAProtein872 and COBRAProtein458

47. 3-isopropylmalate dehydrogenase, EC 1.1.1.85
   nad+ + 3-carboxy-2-hydroxy-4-methylpentanoate -> h+ + nadh + 3-carboxy-4-methyl-2-oxopentanoate  (cytosol)
   Genes: COBRAProtein579

48. 2-Oxo-4-methyl-3-carboxypentanoate decarboxylation, EC 1.1.1.85
   h+ + 3-carboxy-4-methyl-2-oxopentanoate -> co2 + 4-methyl-2-oxopentanoate  (cytosol)
   Genes: COBRAProtein878

49. 3-isopropylmalate dehydratase, EC 4.2.1.33
   3-carboxy-2-hydroxy-4-methylpentanoate <-> h2o + 2-isopropylmaleate  (cytosol)
   Genes: COBRAProtein364

Genes: COBRAProtein878, COBRAProtein372, COBRAProtein219, COBRAProtein932, COBRAProtein270, COBRAProtein780, COBRAProtein579, COBRAProtein458, COBRAProtein872, COBRAProtein106, COBRAProtein247, COBRAProtein364, COBRAProtein87

Subsystem: Valine, Leucine, and Isoleucine Metabolism